1408283.5 (emmamglass/PATHGENN): Ascorbate and aldarate metabolism
Organism: Clostridium botulinum CDC_1436
3 reactions and 7 genes.
The model file names no subsystems; reactions are grouped by the subsystem or pathway that their identifiers have in BiGG, VMH, KEGG or MetaCyc, so a group may be only a fragment of its pathway.
Identifiers like pih:UB51_09680 are KEGG genes, often of other species, which seem to stand in for this genome's matching genes.

1. rxn07486, EC 2.7.1.69
   L-Ascorbate + Protein N-pros-phosphohistidine <=> L-Ascorbate 6-phosphate + Protein histidine  (cytosol)
   Genes: pih:UB51_09680 or cbi:CLJ_B2360 or cbo:CBO2150 or cbo:CBO2151 or bli:BL01774

2. D-Glucuronolactone:NAD+ oxidoreductase, EC 1.2.1.3
   Glucurone + 2 H2O + NAD <=> D-Glucarate + NADH + 3 H+  (cytosol)
   Genes: cbi:CLJ_B1148

3. L-Galactose:Nad+ 1-Oxidoreductase, EC 1.1.1.122, 1.1.1.316
   L-Galactose + NAD <=> L-Galactono-1,4-lactone + NADH + H+  (cytosol)
   Genes: palb:EJC50_05875

Genes: pih:UB51_09680, cbi:CLJ_B2360, cbo:CBO2150, cbo:CBO2151, bli:BL01774, cbi:CLJ_B1148, palb:EJC50_05875